Organism: Saccharomyces cerevisiae
Category: Metabolite Pathway / Metabolic

Description
The biosynthesis of cardiolipin (CL) begins in the endoplasmic reticulum. Glycerone phosphate interacts with an NADPH resulting in the release of NADP and glycerol 3-phosphate. Glycerol 3-phosphate reacts with glycerol-3-phosphate O-acyltransferase resulting in the release of 1-acyl-sn-glycerol 3-phosphate (lysophosphatidic acid or LysoPA). The resulting compound reacts with an acyl-CoA via lysophosphatidate acyltransferase, resulting in the release of a phosphatidic acid (PA or 1,2-diacyl-sn-glycerol 3-phosphate). Phosphatidic acid is transported to the mitochondrial outer membrane. Once in, it gets transported into the mitochondrial inner membrane. The phosphatidic acid reacts with cytidine triphosphate through a phosphatidate cytidyltransferase resulting in the release of a CDP-diacylglycerol (CDP-DG). The resulting compound reacts with a glycerol 3-phosphate through a CDP-diacylglycerol-glycerol-3-phosphate 3-phosphatidyltransferase resulting in the release of cytidine monophosphate and phosphatidylglycerophosphate (PGP). PGP reacts with phosphatidylglycerophosphatase GEP4 resulting in the release of phosphatidylglycerol (PG). PG reacts with a CDP-DG through a cardiolipin synthase resulting in the release of CL and cytidine monophosphate. Cardiolipin remodelling begins with the removal of an acyl chain to form 1-monolysocardiolipin (1-MLCL) via the lipase Cld1p. This is followed by the enzyme Taz1p transferring an acyl chain from a phospholipid (e.g. phosphatidylcholine) to reform cardiolipin.

Reactions
1. Hydrogen Ion + Glycerone phosphate + NADPH => NADP + Glycerol 3-phosphate
2. (2E)-Hexadecenoyl-CoA + Glycerol 3-phosphate => Coenzyme A + 1-palmitoylglycerol 3-phosphate; catalyst: Glycerol-3-phosphate O-acyltransferase (GPT2, SCT1)
3. Palmityl-CoA + 1-palmitoylglycerol 3-phosphate => Coenzyme A + PA(10:0/16:0); catalyst: oleoyl-CoA: lysophosphatidate acyltransferase (LOA1, ALE1, TGL4, SLC1, TGL5)
4. Transport: PA(10:0/16:0) [Mitochondrial Outer Membrane] => PA(10:0/16:0) [Inner Membrane]; transporter: Ups1/Mdm35p heterodimer (UPS1, MDM35)
5. Transport: PA(10:0/16:0) [Endoplasmic Reticulum] => PA(10:0/16:0) [Mitochondrial Outer Membrane]; transporter: ERMES COMPLEX (MMM1, MDM12, MDM10, MDM34)
6. PA(10:0/16:0) + Cytidine triphosphate + Hydrogen Ion => CDP-DG(10:0/16:0) + Pyrophosphate; catalyst: Phosphatidate cytidylyltransferase (CDS1, TAM41); EC 2.7.7.41
7. CDP-DG(10:0/16:0) + Glycerol 3-phosphate => Cytidine monophosphate + PGP(16:0/16:0) + Hydrogen Ion; catalyst: CDP-diacylglycerol--glycerol-3-phosphate 3-phosphatidyltransferase (PGS1); EC 2.7.8.5
8. Water + PGP(16:0/16:0) => PG(16:0/16:0) + Phosphate; catalyst: Phosphatidylglycerophosphatase GEP4, mitochondrial (GEP4); EC 3.1.3.27
9. PG(16:0/16:0) + CDP-DG(22:0/24:1(9Z)) => Cytidine monophosphate + CL(10:0/16:0/22:0/24:1(9Z)) + Hydrogen Ion; catalyst: Cardiolipin synthase (CMP-forming) (CRD1); EC 2.7.8.41
10. CL(10:0/16:0/22:0/24:1(9Z)) => CL(10:0/16:0/22:0/24:1(9Z)) (the change is not specified)
11. CL(10:0/16:0/22:0/24:1(9Z)) => 1-MLCL(0:0/10:0/16:0/22:0); catalyst: lipase Cldp1 (CENPK1137D_3078)
12. 1-MLCL(0:0/10:0/16:0/22:0) => 2-MLCL(10:0/16:0/22:0/0:0)
13. 2-MLCL(10:0/16:0/22:0/0:0) => 2-MLCL(10:0/16:0/22:0/0:0) (the change is not specified)
14. 2-MLCL(10:0/16:0/22:0/0:0) => CL(10:0/16:0/22:0/24:1(9Z)); catalyst: transacylase Taz1p (CENPK1137D_1833)

Proteins
Glycerol-3-phosphate O-acyltransferase 2 (GPT2, P36148); Glycerol-3-phosphate O-acyltransferase 1 (SCT1, P32784); acyl-CoA:lyso-phospholipid acyltransferase (ALE1, Q08548); Probable 1-acyl-sn-glycerol-3-phosphate acyltransferase (SLC1, P33333); Lipase 4 (TGL4, P36165); Lysophosphatidic acid:oleoyl-CoA acyltransferase 1 (LOA1, Q06508); Lipase 5 (TGL5, Q12043); CDP-diacylglycerol--glycerol-3-phosphate 3-phosphatidyltransferase (PGS1, P25578); Phosphatidate cytidylyltransferase, mitochondrial (TAM41, P53230); Phosphatidylglycerophosphatase GEP4, mitochondrial (GEP4, P38812); Protein UPS1, mitochondrial (UPS1, Q05776); Mitochondrial distribution and morphology protein 34 (MDM34, P53083); Phosphatidate cytidylyltransferase (CDS1, P38221); Mitochondrial distribution and morphology protein 35 (MDM35, O60200); Maintenance of mitochondrial morphology protein 1 (MMM1, P41800); Mitochondrial distribution and morphology protein 10 (MDM10, P18409); Mitochondrial distribution and morphology protein 12 (MDM12, Q92328); Cardiolipin synthase (CMP-forming) (CRD1, Q07560); lipase Cldp1 (CENPK1137D_3078, N1P9W4); transacylase Taz1p (CENPK1137D_1833, N1NWI7)

Metabolites
(2E)-Hexadecenoyl-CoA; 1-MLCL(0:0/10:0/16:0/22:0); 1-palmitoylglycerol 3-phosphate; 2-MLCL(10:0/16:0/22:0/0:0); CDP-DG(10:0/16:0); CDP-DG(22:0/24:1(9Z)); CL(10:0/16:0/22:0/24:1(9Z)); Coenzyme A; Cytidine monophosphate; Cytidine triphosphate; Glycerol 3-phosphate; Glycerone phosphate; Hydrogen Ion; NADP; NADPH; PA(10:0/16:0); PG(16:0/16:0); PGP(16:0/16:0); Palmityl-CoA; Phosphate; Pyrophosphate; Water

References
PMID 8196651, PMID 7961476, PMID 15210723, PMID 7476212, PMID 8789261, PMID 9169874, PMID 11544256, PMID 8196765, PMID 24374639, PMID 7608137, PMID 1332308, PMID 8972579, PMID 8203164

Pathway: Cardiolipin Biosynthesis CL(10:0/16:0/22:0/24:1(9Z)) (SMP0004514, PW005312)